Pyrimidine metabolism in an organism or community that the file does not name
Subsystem of Model Exported from COBRA Toolbox (ashi198/GSMM_internship), a genome-scale metabolic model of an organism or community that the file does not name. It holds 65 reactions and 48 genes.

reaction | equation | compartment | EC | gene rule | PMID
R00156: ATP:UDP phosphotransferase | ATP + UDP ⇌ ADP + UTP | unknownCompartment1 | - | WP_102297413.1 | -
R00571: UTP:ammonia ligase (ADP-forming) | ATP + Ammonia + UTP ⇌ ADP + Orthophosphate + CTP | unknownCompartment1 | - | WP_017108150.1 | -
R00515: CTP diphosphohydrolase (diphosphate-forming); | H2O + CTP ⇌ Diphosphate + CMP | unknownCompartment1 | - | WP_102299448.1 or WP_017109346.1 or WP_017106813.1 | -
R00570: ATP:CDP phosphotransferase | ATP + CDP ⇌ ADP + CTP | unknownCompartment1 | - | WP_102297413.1 | -
R00573: UTP:L-glutamine amido-ligase (ADP-forming) | H2O + ATP + L-Glutamine + UTP ⇌ ADP + Orthophosphate + L-Glutamate + CTP | unknownCompartment1 | - | WP_017108150.1 | -
R00575: HCO3-:L-glutamine amido-ligase (ADP-forming, carbamate-phosphorylating) | H2O + 2 ATP + L-Glutamine + HCO3- ⇌ 2 ADP + Orthophosphate + L-Glutamate + Carbamoyl phosphate | unknownCompartment1 | - | WP_004734974.1 or WP_076670695.1 | -
R01397: carbamoyl-phosphate:L-aspartate carbamoyltransferase | L-Aspartate + Carbamoyl phosphate ⇌ Orthophosphate + N-Carbamoyl-L-aspartate | unknownCompartment1 | - | WP_017062721.1 or WP_004735321.1 or WP_004735320.1 or WP_004729721.1 | -
R01993: (S)-dihydroorotate amidohydrolase | H2O + (S)-Dihydroorotate ⇌ N-Carbamoyl-L-aspartate | unknownCompartment1 | - | WP_102296465.1 | -
R00662: uridine triphosphate pyrophosphohydrolase | H2O + UTP ⇌ Diphosphate + UMP | unknownCompartment1 | - | WP_102299448.1 or WP_017109346.1 or WP_065103615.1 | -
R00158: ATP:UMP phosphotransferase | ATP + UMP ⇌ ADP + UDP | unknownCompartment1 | - | WP_009847418.1 | -
R00963: uridine 5'-monophosphate phosphohydrolase | H2O + UMP ⇌ Orthophosphate + Uridine | unknownCompartment1 | - | WP_102295860.1 or WP_029223451.1 or WP_017098476.1 or WP_102299444.1 | -
R00964: ATP:uridine 5'-phosphotransferase | ATP + Uridine → ADP + UMP | unknownCompartment1 | - | WP_004734002.1 | -
R00965: orotidine-5'-phosphate carboxy-lyase (UMP-forming) | Orotidine 5'-phosphate ⇌ CO2 + UMP | unknownCompartment1 | - | WP_065103850.1 | -
R00966: UMP:diphosphate phospho-alpha-D-ribosyltransferase | Diphosphate + UMP ⇌ Uracil + 5-Phospho-alpha-D-ribose 1-diphosphate | unknownCompartment1 | - | WP_017060716.1 | -
R00974: Cytosine aminohydrolase | H2O + Cytosine ⇌ Ammonia + Uracil | unknownCompartment1 | - | WP_065112724.1 | -
R00977: 5,6-dihydrouracil:NAD+ oxidoreductase | NAD+ + 5,6-Dihydrouracil ⇌ NADH + H+ + Uracil | unknownCompartment1 | - | WP_102295275.1 or WP_009848402.1 | -
R01876: uridine:phosphate alpha-D-ribosyltransferase | Orthophosphate + Uridine ⇌ Uracil + alpha-D-Ribose 1-phosphate | unknownCompartment1 | - | WP_029225893.1 or WP_102296604.1 or WP_017111355.1 | -
R02484: deoxyuridine:orthophosphate 2-deoxy-D-ribosyltransferase; | Orthophosphate + Deoxyuridine ⇌ Uracil + 2-Deoxy-D-ribose 1-phosphate | unknownCompartment1 | - | WP_029225893.1 or WP_102296604.1 | -
R12955: uridine 5'-monophosphate phosphoribohydrolase | H2O + UMP ⇌ Uracil + D-Ribose 5-phosphate | unknownCompartment1 | - | WP_102300271.1 | -
R00510: cytidine-5'-monophosphate phosphoribohydrolase | H2O + CMP ⇌ D-Ribose 5-phosphate + Cytosine | unknownCompartment1 | - | WP_102300271.1 | -
R02296: cytidine:orthophosphate alpha-D-ribosyltransferase | Orthophosphate + Cytidine ⇌ Cytosine + alpha-D-Ribose 1-phosphate | unknownCompartment1 | - | WP_029225893.1 or WP_017111355.1 | -
R01570: thymidine:phosphate deoxy-alpha-D-ribosyltransferase | Orthophosphate + Thymidine ⇌ Thymine + 2-Deoxy-D-ribose 1-phosphate | unknownCompartment1 | - | WP_029225893.1 or WP_017111355.1 | -
R01411: 5-Methylcytosine aminohydrolase | H2O + 5-Methylcytosine ⇌ Ammonia + Thymine | unknownCompartment1 | - | WP_065112724.1 | -
R11026: (R)-5,6-dihydrothymine:NAD+ oxidoreductase | NAD+ + (R)-5,6-Dihydrothymine ⇌ NADH + H+ + Thymine | unknownCompartment1 | - | WP_102295275.1 or WP_009848402.1 | -
R12956: thymidine 5'-monophosphate phosphodeoxyribohydrolase | H2O + dTMP ⇌ Thymine + 2-Deoxy-D-ribose 1-phosphate | unknownCompartment1 | - | WP_102300271.1 | -
R01870: Orotidine-5'-phosphate:diphosphate phospho-alpha-D-ribosyl-transferase | Diphosphate + Orotidine 5'-phosphate ⇌ 5-Phospho-alpha-D-ribose 1-diphosphate + Orotate | unknownCompartment1 | - | WP_102294641.1 | -
R01868: (S)-dihydroorotate:quinone oxidoreductase | (S)-Dihydroorotate + Quinone ⇌ Orotate + Hydroquinone (C15603) | unknownCompartment1 | - | WP_017106985.1 | -
R00968: GTP:uridine 5'-phosphotransferase | GTP + Uridine ⇌ GDP + UMP | unknownCompartment1 | - | WP_004734002.1 | -
R01877: uridine 3'-monophosphate phosphohydrolase | H2O + 3'-UMP ⇌ Orthophosphate + Uridine | unknownCompartment1 | - | WP_102295860.1 or WP_102299444.1 | -
R01878: Cytidine aminohydrolase | H2O + Cytidine ⇌ Ammonia + Uridine | unknownCompartment1 | - | WP_017104496.1 | -
R00511: cytidine-5'-monophosphate phosphohydrolase | H2O + CMP ⇌ Orthophosphate + Cytidine | unknownCompartment1 | - | WP_102295860.1 or WP_029223451.1 or WP_017098476.1 or WP_102299444.1 | -
R00513: ATP:cytidine 5'-phosphotransferase | ATP + Cytidine ⇌ ADP + CMP | unknownCompartment1 | - | WP_004734002.1 | -
R00517: GTP:cytidine 5'-phosphotransferase | GTP + Cytidine ⇌ GDP + CMP | unknownCompartment1 | - | WP_004734002.1 | -
R02370: cytidine 3'-phosphate phosphohydrolase | H2O + 3'-CMP ⇌ Orthophosphate + Cytidine | unknownCompartment1 | - | WP_102295860.1 or WP_102299444.1 | -
R00512: ATP:CMP phosphotransferase | ATP + CMP ⇌ ADP + CDP | unknownCompartment1 | - | WP_017109944.1 or WP_017106898.1 | -
R02024: 2'-deoxycytidine diphosphate:oxidized-thioredoxin 2'-oxidoreductase | H2O + Thioredoxin disulfide + dCDP ⇌ CDP + Thioredoxin | unknownCompartment1 | - | WP_017110974.1 or WP_004733365.1 | -
R02018: 2'-deoxyuridine 5'-diphosphate:oxidized-thioredoxin 2'-oxidoreductase | H2O + Thioredoxin disulfide + dUDP ⇌ UDP + Thioredoxin | unknownCompartment1 | - | WP_017110974.1 or WP_004733365.1 | -
R03315: ATP:pseudouridine 5'-phosphotransferase | ATP + Pseudouridine ⇌ ADP + Pseudouridine 5'-phosphate | unknownCompartment1 | - | WP_102299878.1 | -
R03538: 2',3'-Cyclic UMP 3'-nucleotidohydrolase | H2O + 2',3'-Cyclic UMP ⇌ 3'-UMP | unknownCompartment1 | - | WP_102295860.1 | -
R03929: 2',3'-Cyclic CMP 3'-nucleotidohydrolase | H2O + 2',3'-Cyclic CMP ⇌ 3'-CMP | unknownCompartment1 | - | WP_102295860.1 | -
R07629: 3-oxo-3-ureidopropanoate amidohydrolase (urea- and malonate-forming) | H2O + 3-Oxo-3-ureidopropanoate ⇌ Urea + Malonate | unknownCompartment1 | - | WP_102296710.1 | -
R10778: 2-methyl-3-oxo-3-ureidopropanoate amidohydrolase (urea- and methylmalonate-forming) | H2O + 3-Oxo-3-ureidoisobutyrate ⇌ Urea + Methylmalonate | unknownCompartment1 | - | WP_102296710.1 | -
R09289: 3-hydroxypropionate:NADP+ oxidoreductase | NADP+ + 3-Hydroxypropanoate ⇌ NADPH + H+ + 3-Oxopropanoate | unknownCompartment1 | - | WP_102295551.1 | -
R09983 | H2O + Aminoacrylate ⇌ Ammonia + 3-Oxopropanoate | unknownCompartment1 | - | WP_102298401.1 or WP_102294631.1 or WP_017105771.1 | -
R09947: (Z)-3-ureidoacrylate-peracid amidohydrolase | H2O + (Z)-3-Ureidoacrylate peracid ⇌ Carbamate + (Z)-3-Peroxyaminoacrylate | unknownCompartment1 | - | WP_102300322.1 | -
R09980: ureidoacrylate amidohydrolase | H2O + Ureidoacrylate ⇌ Carbamate + Aminoacrylate | unknownCompartment1 | - | WP_102300322.1 | -
R09982 | (Z)-3-Peroxyaminoacrylate ⇌ Aminoacrylate | unknownCompartment1 | - | WP_102299988.1 or WP_102299172.1 | -
R00139: ATP:2'-deoxy-5-hydroxymethylcytidine-5'-diphosphate phosphotransferase | ATP + 2'-Deoxy-5-hydroxymethylcytidine-5'-diphosphate → ADP + 2'-Deoxy-5-hydroxymethylcytidine-5'-triphosphate | unknownCompartment1 | - | WP_102297413.1 | -
R00140: ATP:5-hydroxymethyldeoxycytidylate phosphotransferase | ATP + 5-Hydroxymethyldeoxycytidylate → ADP + 2'-Deoxy-5-hydroxymethylcytidine-5'-diphosphate | unknownCompartment1 | - | WP_102296710.1 | -
R01567: ATP:thymidine 5'-phosphotransferase | ATP + Thymidine ⇌ ADP + dTMP | unknownCompartment1 | - | WP_235800428.1 | -
R01569: thymidylate 5'-phosphohydrolase | H2O + dTMP ⇌ Orthophosphate + Thymidine | unknownCompartment1 | - | WP_102295860.1 or WP_029223451.1 or WP_017098476.1 or WP_102299444.1 or WP_102336587.1 | -
R02094: ATP:dTMP phosphotransferase | ATP + dTMP ⇌ ADP + dTDP | unknownCompartment1 | - | WP_017107279.1 | -
R02093: ATP:dTDP phosphotransferase | ATP + dTDP ⇌ ADP + dTTP | unknownCompartment1 | - | WP_102297413.1 | -
R11323: dTTP diphosphohydrolase | H2O + dTTP ⇌ Diphosphate + dTMP | unknownCompartment1 | - | WP_102299448.1 or WP_017109346.1 | -
R01663: dCMP aminohydrolase | H2O + dCMP ⇌ Ammonia + dUMP | unknownCompartment1 | - | WP_004731749.1 | -
R02098: ATP:dUMP phosphotransferase | ATP + dUMP ⇌ ADP + dUDP | unknownCompartment1 | - | WP_017107279.1 | -
R02331: ATP:dUDP phosphotransferase | ATP + dUDP ⇌ ADP + dUTP | unknownCompartment1 | - | WP_102297413.1 | -
R02099: ATP:deoxyuridine 5'-phosphotransferase | ATP + Deoxyuridine ⇌ ADP + dUMP | unknownCompartment1 | - | WP_235800428.1 | -
R02102: 2'-deoxyuridine 5'-monophosphate phosphohydrolase | H2O + dUMP ⇌ Orthophosphate + Deoxyuridine | unknownCompartment1 | - | WP_102295860.1 or WP_029223451.1 or WP_017098476.1 or WP_102299444.1 or WP_102336587.1 | -
R02485: deoxycytidine aminohydrolase | H2O + Deoxycytidine ⇌ Ammonia + Deoxyuridine | unknownCompartment1 | - | WP_017104496.1 | -
R01664: 2'-deoxycytidine 5'-monophosphate phosphohydrolase | H2O + dCMP ⇌ Orthophosphate + Deoxycytidine | unknownCompartment1 | - | WP_102295860.1 or WP_029223451.1 or WP_017098476.1 or WP_102299444.1 or WP_102336587.1 | -
R01665: ATP:dCMP phosphotransferase | ATP + dCMP ⇌ ADP + dCDP | unknownCompartment1 | - | WP_017109944.1 or WP_017106898.1 | -
R02326: ATP:dCDP phosphotransferase | ATP + dCDP ⇌ ADP + dCTP | unknownCompartment1 | - | WP_102297413.1 | -
R01668: dCTP nucleotidohydrolase; | H2O + dCTP ⇌ Diphosphate + dCMP | unknownCompartment1 | - | WP_017106813.1 | -
R01669: 5,10-methylenetetrahydrofolate:deoxycytidylate 5-hydroxymethyltransferase | H2O + 5,10-Methylenetetrahydrofolate + dCMP ⇌ Tetrahydrofolate + 5-Hydroxymethyldeoxycytidylate | unknownCompartment1 | - | WP_102296710.1 | -